# beta-Alanine metabolism - Klebsiella pneumoniae subsp. pneumoniae KPNIH27
KEGG pathway kpz00410
Organism: Klebsiella pneumoniae subsp. pneumoniae KPNIH27 (Prokaryotes > Bacteria > Enterobacteria > Klebsiella)
Derived from the reference map by orthology, which does not show that the pathway is active here.
Only part of this genome's gene assignments is listed here.
Class: Metabolism > Metabolism of other amino acids

Reactions:
- Propenoyl-CoA <=> 3-Hydroxypropionyl-CoA. 3-Hydroxypropionyl-CoA <=> Propenoyl-CoA + H2O (R03045, EC 4.2.1.17). Catalysed by enoyl-CoA hydratase: KPNIH27_11575; 3-hydroxyacyl-CoA dehydrogenase / enoyl-CoA hydratase / 3-hydroxybutyryl-CoA epimerase: fadJ (KPNIH27_18120); 3-hydroxyacyl-CoA dehydrogenase / enoyl-CoA hydratase / 3-hydroxybutyryl-CoA epimerase / enoyl-CoA isomerase: fadB (KPNIH27_01015).
- 3-Oxopropanoate => Acetyl-CoA. 3-Oxopropanoate + CoA + NAD+ <=> Acetyl-CoA + CO2 + NADH + H+ (R00705, EC 1.2.1.18, 1.2.1.27). Catalysed by malonate-semialdehyde dehydrogenase (acetylating) / methylmalonate-semialdehyde dehydrogenase: KPNIH27_02615.
- 3-Oxopropanoate => Acetyl-CoA. 3-Oxopropanoate + CoA + NADP+ <=> Acetyl-CoA + CO2 + NADPH + H+ (R00706, EC 1.2.1.18). Catalysed by malonate-semialdehyde dehydrogenase (acetylating) / methylmalonate-semialdehyde dehydrogenase: KPNIH27_02615.
- beta-Alanine <=> 3-Oxopropanoate. beta-Alanine + 2-Oxoglutarate <=> 3-Oxopropanoate + L-Glutamate (R00908, EC 2.6.1.19, 2.6.1.55). Catalysed by 4-aminobutyrate aminotransferase: KPNIH27_23740; 4-aminobutyrate aminotransferase / (S)-3-amino-2-methylpropionate transaminase / 5-aminovalerate transaminase: KPNIH27_04760; taurine---2-oxoglutarate transaminase: KPNIH27_06515.
- beta-Alanine => Pantothenate. ATP + (R)-Pantoate + beta-Alanine <=> AMP + Diphosphate + Pantothenate (R02473, EC 6.3.2.1). Catalysed by pantoate--beta-alanine ligase: panC (KPNIH27_04165).
- 3-Ureidopropionate <=> beta-Alanine. 3-Ureidopropionate + H2O <=> beta-Alanine + CO2 + Ammonia (R00905, EC 3.5.1.6). Catalysed by beta-ureidopropionase / N-carbamoyl-L-amino-acid hydrolase: KPNIH27_06470, KPNIH27_08700.
- 1,3-Diaminopropane => 3-Aminopropanal. 1,3-Diaminopropane + Oxygen + H2O <=> 3-Aminopropanal + Ammonia + Hydrogen peroxide (R03139, EC 1.4.3.21). Catalysed by primary-amine oxidase: tynA (KPNIH27_11540).
